A KEGG organism pathway
Organism: Shewanella sp. YLB-09 (Prokaryotes > Bacteria > other Gammaproteobacteria > Shewanella)
Derived from the reference map by orthology, which does not show that the pathway is active here.
Only part of this genome's gene assignments is listed here.

[Genes]
polA (FS418_00515): DNA polymerase I [K02335; EC 2.7.7.7]
polA (FS418_02125): DNA polymerase I [K02335; EC 2.7.7.7]
dnaE (FS418_18595): DNA polymerase III subunit alpha [K02337; EC 2.7.7.7]
dnaN (FS418_00010): DNA polymerase III subunit beta [K02338; EC 2.7.7.7]
rnhB (FS418_18600): ribonuclease HII [K03470; EC 3.1.26.4]

This pathway is DNA replication - Shewanella sp. YLB-09.
KEGG pathway shey03030
Class: Genetic Information Processing > Replication and repair
